One subsystem of EMBL GEMs Bacillus clausii KSM K16, a genome-scale metabolic model of Bacillus clausii KSM K16: 4 reactions and 4 genes.
The model file names no subsystems; reactions are grouped by the subsystem or pathway that their identifiers have in BiGG, VMH, KEGG or MetaCyc, so a group may be only a fragment of its pathway.

- ATP + Deoxyadenosine -> ADP + DAMP + H+ in the cytosol. Deoxyadenosine kinase (EC 2.7.1.76), encoded by SR921_RS15075.
- ATP + Deoxyguanosine -> ADP + DGMP + H+ in the cytosol. Deoxyguanosine kinase (EC 2.7.1.113, 2.7.1.145, 2.7.1.74), encoded by WP_011247731.1.
- Guanosine + H2O -> Guanine + D-Ribose in the cytosol. Gnnuc (EC 3.2.2.8), encoded by WP_011248388.1.
- ATP + IDP -> ADP + ITP in the cytosol. Nucleoside diphosphate kinase  ATPIDP (EC 2.7.4.6), encoded by ndk.

Genes: SR921_RS15075, WP_011247731.1, WP_011248388.1, ndk

Subsystem: Purine metabolism